Pathway: Novobiocin biosynthesis - Mycobacterium sp. JLS
KEGG pathway mjl00401
Organism: Mycobacterium sp. JLS (Prokaryotes > Bacteria > Actinomycetota > Mycobacterium)
Projected from a reference pathway through KEGG orthologs, so not all of it need apply to this organism.
Class: Metabolism > Biosynthesis of other secondary metabolites

## Reactions
- L-Tyrosine <=> 3-(4-Hydroxyphenyl)pyruvate. L-Tyrosine + 2-Oxoglutarate <=> 3-(4-Hydroxyphenyl)pyruvate + L-Glutamate (R00734, EC 2.6.1.9). Catalysed by histidinol-phosphate aminotransferase: Mjls_3078, Mjls_2950, Mjls_5363, Mjls_3356.
- Prephenate => 3-(4-Hydroxyphenyl)pyruvate. Prephenate + NAD+ <=> 3-(4-Hydroxyphenyl)pyruvate + CO2 + NADH + H+ (R01728, EC 1.3.1.12). Catalysed by prephenate dehydrogenase: Mjls_5343.
